Tyrosine metabolism in Salmonella enterica subsp enterica serovar Enteritidis str 648901 1 17
Subsystem of AGORA2 Salmonella enterica subsp enterica serovar Enteritidis str 648901 1 17, a genome-scale metabolic model of Salmonella enterica subsp enterica serovar Enteritidis str 648901 1 17, version 2.01. It holds 22 reactions and 33 genes.

1. 3, 4-Dihydroxyphenylethyleneglycol:NAD+ Oxidoreductase (34DHOXPEGOX), EC 1.1.1.1
   3,4-Dihydroxymandelaldehyde + proton + Nicotinamide adenine dinucleotide - reduced <=> 3,4-Dihydroxyphenylethyleneglycol + Nicotinamide adenine dinucleotide  (cytosol)
   Genes: SEEE1616_RS45100 or WP_000645184.1 or WP_000864924.1 or SEEE1616_RS33230 or SEEE1616_RS28145 or WP_000152558.1

2. 3-Hydroxyphenylacetate,NADH:oxygen oxidoreductase (3-hydroxylating) (3HPHACOX), EC 1.14.13.3
   3-Hydroxyphenylacetate + proton + Nicotinamide adenine dinucleotide - reduced + O2 => (3,4-dihydroxyphenyl)acetate + Water + Nicotinamide adenine dinucleotide  (cytosol)
   Genes: SEEE1616_RS39835

3. 3,4-dihydroxyphenylacetate 2,3-dioxygenase (DHPDO), EC 1.13.11.15
   (3,4-dihydroxyphenyl)acetate + O2 => 5-Carboxymethyl-2-hydroxymuconate semialdehyde + proton  (cytosol)
   Genes: (WP_000516978.1 or SEEE1616_RS46940) or (WP_000516978.1 or SEEE1616_RS46940)

4. 4- (2-Aminoethyl)-1, 2-Benzenediol:Oxygen Oxidoreductase (Deaminating) (Flavin-Containing) (42A12BOOX), EC 1.4.3.21, 1.4.3.4, 1.4.9.2, 1.4.99.4
   Dopamine + Water + O2 => 3,4-Dihydroxyphenylacetaldehyde + Hydrogen peroxide + Ammonium  (cytosol)
   Genes: WP_001094307.1

5. 5 carboxymethyl 2 hydroxymuconate delta isomerase (5CM2HMUDI), EC 5.3.3.10
   5-Carboxymethyl-2-hydroxymuconate <=> 5-Carboxy-2-oxohept-3-enedioate  (cytosol)
   Genes: SEEE1616_RS46935

6. 5 carboxy 2 oxohept 3 enedioate decarboxylation (5C2O3EDDC), EC 4.1.1.68
   5-Carboxy-2-oxohept-3-enedioate + proton => 2-Hydroxyhepta-2-4-dienedioate + Carbon dioxide  (cytosol)
   Genes: SEEE1616_RS34900

7. 2-hydroxyhepta-2,4-diene-1,7-dioate isomerase (HHDDI), EC 4.1.1.68
   2-Hydroxyhepta-2-4-dienedioate <=> 2-Oxohept-3-ene-1,7-dioate  (cytosol)
   Genes: WP_001643921.1 or SEEE1616_RS34900

8. 2-oxo-hept-3-ene-1,7-dioate hydratase (OHEDH), EC 4.2.1.-
   2-Oxohept-3-ene-1,7-dioate + Water => 2,4-Dihydroxyhept-2-enedioate  (cytosol)
   Genes: SEEE1616_RS46930 or WP_000884796.1

9. 2,4-dihydroxyhept-2-ene-1,7-dioic acid aldolase (DHEDAA), EC 4.1.2.52
   2,4-Dihydroxyhept-2-enedioate => Pyruvate + Succinic semialdehyde  (cytosol)
   Genes: SEEE1616_RS46925

10. Gentisate:oxygen 1,2-oxidoreductase (decyclizing) (GNSTOR)
   2,5-dihydroxybenzoate + O2 <=> proton + Maleylpyruvate  (cytosol)
   Genes: SEEE1616_RS38020 or WP_000273022.1

11. 3-Maleylpyruvate cis-trans-isomerase (MPTI)
   Maleylpyruvate <=> 3-Fumarylpyruvate  (cytosol)
   Genes: WP_000969434.1 or WP_000861341.1

12. Arogenate dehydrogenase (NAD+) (L_AROND), EC 1.3.1.43
   L-Arogenate + Nicotinamide adenine dinucleotide <=> Carbon dioxide + Nicotinamide adenine dinucleotide - reduced + L-tyrosine  (cytosol)
   Genes: 984223.3.4134_10_23.peg

13. 2-iminoacetate synthase (2IMZS)
   S-Adenosyl-L-methionine + Nicotinamide adenine dinucleotide phosphate - reduced + L-tyrosine <=> 5-Deoxyadenosine + proton + Iminoglycine + L-methionine + Nicotinamide adenine dinucleotide phosphate + p-Cresol  (cytosol)
   Genes: 984223.3.2911.peg

14. Tyrosine Transaminase (TYRTA), EC 2.6.1.1, 2.6.1.5, 2.6.1.57, 2.6.1.9
   2-Oxoglutarate + L-tyrosine <=> 3-(4-hydroxyphenyl)pyruvate + L-glutamate  (cytosol)
   Genes: 984223.3.1269_20.peg or 984223.3.1964_21.peg or 984223.3.2201_16.peg or 984223.3.2614_21.peg or 984223.3.3307_21.peg or 984223.3.4022_21.peg or 984223.3.739_21.peg

15. 4-Hydroxyphenylpyruvate:oxygen oxidoreductase (decarboxylating) (34HPPORdc)
   2 3-(4-hydroxyphenyl)pyruvate + O2 => 2 4-hydroxyphenylacetate + 2 Carbon dioxide  (cytosol)
   Genes: WP_000815308.1

16. 4-hydroxyphenylacetate,nadh[c]:oxygen oxidoreductase (3-hydroxylating) (4HP34DHPD), EC 1.14.13.3
   4-hydroxyphenylacetate + proton + Nicotinamide adenine dinucleotide - reduced + O2 => (3,4-dihydroxyphenyl)acetate + Water + Nicotinamide adenine dinucleotide  (cytosol)
   Genes: SEEE1616_RS39835

17. Methylamine Oxidase (MAOX), EC 1.4.3.6
   Water + methylammonium + O2 => formaldehyde + Hydrogen peroxide + Ammonium  (cytosol)
   Genes: WP_001094307.1

18. prephenate dehydrogenase (PPND), EC 1.3.1.12
   Nicotinamide adenine dinucleotide + Prephenate => 3-(4-hydroxyphenyl)pyruvate + Carbon dioxide + Nicotinamide adenine dinucleotide - reduced  (cytosol)
   Genes: 984223.3.4134_10_23.peg

19. PrephenateNADP+ oxidoreductase(decarboxylating) (PPND2), EC 1.3.1.13
   Nicotinamide adenine dinucleotide phosphate + Prephenate => 3-(4-hydroxyphenyl)pyruvate + Carbon dioxide + Nicotinamide adenine dinucleotide phosphate - reduced  (cytosol)
   Genes: SEEE1616_RS39400

20. ATP:[protein]-L-tyrosine O-phosphotransferase (receptor-type) (PTPT)
   ATP + proton + Protein tyrosine <=> Protein Tyrosine Phosphate + ADP  (cytosol)
   Genes: WP_001145332.1

21. Catechol O-Methyltransferase (RE2124C), EC 2.1.1.6
   S-Adenosyl-L-methionine + Tyramine => N-methyltyraminium + S-Adenosyl-L-homocysteine + proton  (cytosol)
   Genes: SEEE1616_RS33040

22. Tyramine:Oxygen Oxidoreductase (Deaminating) (Flavin-Containing) (Cytosol) (TYROXDAc), EC 1.4.3.21, 1.4.3.4, 1.4.9.2, 1.4.99.4
   Water + O2 + Tyramine => (4-hydroxyphenyl)acetaldehyde + Hydrogen peroxide + Ammonium  (cytosol)
   Genes: WP_001094307.1

Genes: 984223.3.2911.peg, SEEE1616_RS45100, WP_000645184.1, WP_000864924.1, SEEE1616_RS33230, SEEE1616_RS28145, WP_000152558.1, WP_000815308.1, SEEE1616_RS39835, WP_001094307.1, SEEE1616_RS34900, SEEE1616_RS46935, SEEE1616_RS46925, WP_000516978.1, SEEE1616_RS46940, SEEE1616_RS38020, WP_000273022.1, WP_001643921.1, 984223.3.4134_10_23.peg, WP_000969434.1, WP_000861341.1, SEEE1616_RS46930, WP_000884796.1, SEEE1616_RS39400, WP_001145332.1, SEEE1616_RS33040, 984223.3.1269_20.peg, 984223.3.1964_21.peg, 984223.3.2201_16.peg, 984223.3.2614_21.peg, 984223.3.3307_21.peg, 984223.3.4022_21.peg, 984223.3.739_21.peg